Bacillus_subtilis_subsp._subtilis_str._168_SEED_model (yw595/SEED): Glycine, serine and threonine metabolism
Organism: Bacillus subtilis subsp. subtilis str. 168
24 reactions and 25 genes.
The model file names no subsystems; reactions are grouped by the subsystem or pathway that their identifiers have in BiGG, VMH, KEGG or MetaCyc, so a group may be only a fragment of its pathway.

1. L-Homoserine:NADP+ oxidoreductase, EC 1.1.1.3
   NADP + L-Homoserine <=> NADPH + H+ + L-Aspartate4-semialdehyde  (cytosol)
   Genes: peg.3232

2. L-Homoserine:NAD+ oxidoreductase, EC 1.1.1.3
   NAD + L-Homoserine <=> NADH + H+ + L-Aspartate4-semialdehyde  (cytosol)
   Genes: peg.3232

3. D-Glycerate:NADP+ 2-oxidoreductase, EC 1.1.1.26
   NAD + Glycerate <=> NADH + H+ + Hydroxypyruvate  (cytosol)
   Genes: peg.1860

4. D-Glycerate:NADP+ 2-oxidoreductase, EC 1.1.1.79
   NADP + Glycerate <=> NADPH + H+ + Hydroxypyruvate  (cytosol)
   Genes: peg.1860

5. L-Serine:pyruvate aminotransferase, EC 2.6.1.51
   Pyruvate + L-Serine <=> L-Alanine + Hydroxypyruvate  (cytosol)
   Genes: peg.3258

6. L-Cystathionine Lysteine-lyase (deaminating), EC 4.4.1.1
   H2O + Cystathionine => NH3 + L-Cysteine + 2-Oxobutyrate  (cytosol)
   Genes: peg.2728

7. 3-Phosphoserine:2-oxoglutarate aminotransferase, EC 2.6.1.52
   2-Oxoglutarate + phosphoserine <=> L-Glutamate + 3-Phosphonooxypyruvate  (cytosol)
   Genes: peg.1002

8. 3-Phospho-D-glycerate:NAD+ 2-oxidoreductase, EC 1.1.1.95
   NAD + 3-Phosphoglycerate <=> NADH + H+ + 3-Phosphonooxypyruvate  (cytosol)
   Genes: peg.2311

9. ATP:L-homoserine O-phosphotransferase, EC 2.7.1.39
   ATP + L-Homoserine <=> ADP + O-Phospho-L-homoserine  (cytosol)
   Genes: peg.3230

10. O-Phospho-L-homoserine phospho-lyase (adding water), EC 4.2.99.2
   H2O + O-Phospho-L-homoserine => Phosphate + H+ + L-Threonine  (cytosol)
   Genes: peg.3231

11. L-threonine ammonia-lyase, EC 4.3.1.19
   L-Threonine => NH3 + 2-Oxobutyrate  (cytosol)
   Genes: peg.2183

12. L-Threonine:NAD+ oxidoreductase, EC 1.1.1.103
   NAD + L-Threonine <=> NADH + H+ + L-2-Amino-acetoacetate  (cytosol)
   Genes: peg.1702

13. Succinyl-CoA:glycine C-succinyl-transferase(decarboxylating), EC 2.3.1.37
   Acetyl-CoA + Glycine <=> CoA + L-2-Amino-acetoacetate  (cytosol)
   Genes: peg.1703

14. 5,10-Methylenetetrahydrofolate:glycine hydroxymethyltransferase, EC 2.1.2.1
   H2O + Glycine + 5-10-Methylenetetrahydrofolate <=> L-Serine + Tetrahydrofolate  (cytosol)
   Genes: peg.3697

15. L-serine ammonia-lyase, EC 4.3.1.15
   L-Serine => NH3 + Pyruvate  (cytosol)
   Genes: peg.1587 and peg.1588

16. L-Serine hydro-lyase (adding indoleglycerol-phosphate), EC 4.2.1.20
   L-Serine + Indoleglycerol phosphate <=> H2O + L-Tryptophan + Glyceraldehyde3-phosphate  (cytosol)
   Genes: peg.2267 and peg.2268

17. p-Cumic alcohol:NADP+ oxidoreductase, EC 1.2.1.8
   H2O + NADP + Betaine aldehyde <=> NADPH + 2 H+ + BET  (cytosol)
   Genes: peg.3109

18. p-cumic alcohol:NAD+ oxidoreductase, EC 1.2.1.8
   H2O + NAD + Betaine aldehyde <=> NADH + 2 H+ + BET  (cytosol)
   Genes: peg.3109

19. D-serine ammonia-lyase, EC 4.3.1.18
   D-Serine => NH3 + Pyruvate  (cytosol)
   Genes: peg.2382

20. ATP:L-aspartate 4-phosphotransferase, EC 2.7.2.4
   ATP + L-Aspartate + H+ <=> ADP + 4-Phospho-L-aspartate  (cytosol)
   Genes: (peg.1679) or (peg.2850) or (peg.380)

21. L-Aspartate-4-semialdehyde:NADP+ oxidoreductase (phosphorylating), EC 1.2.1.11
   NADPH + 4-Phospho-L-aspartate => NADP + Phosphate + L-Aspartate4-semialdehyde  (cytosol)
   Genes: peg.1678

22. ATP:(R)-glycerate 3-phosphotransferase, EC 2.7.1.31
   ATP + Glycerate <=> ADP + 3-Phosphoglycerate  (cytosol)
   Genes: peg.4010

23. L-O-Phosphoserine phosphohydrolase, EC 3.1.3.3
   H2O + phosphoserine => Phosphate + L-Serine + H+  (cytosol)
   Genes: peg.474

24. Aminoacetic acid:oxygen oxidoreductase (deaminating), EC 1.4.3.3
   H2O + O2 + Glycine => NH3 + H2O2 + Glyoxalate  (cytosol)
   Genes: peg.1168